One subsystem of Path2Models BMID000000141589, a genome-scale metabolic model of Bartonella clarridgeiae (strain CIP 104772 / 73): 4 reactions and 6 genes.
The model assigns no subsystems; reactions are grouped by the KEGG pathway of their KEGG reaction, so a group may be only a fragment of its pathway. Arrows are two-way because the pipeline did not curate directions.

1. acyl-CoA:1-acyl-sn-glycerol-3-phosphate 2-O-acyltransferase, EC 2.3.1.51
   a 1,2-diacylglycerol-3-phosphate + CoA <-> 1-acyl-sn-glycerol 3-phosphate + acyl-CoA  (intracellular)
   Genes: BARCL_1349 or MetaCyc_GC2L_1403_MONOMER

2. acyl-CoA:sn-glycerol-3-phosphate 1-O-acyltransferase, EC 2.3.1.15
   CoA + 1-acyl-sn-glycerol 3-phosphate <-> acyl-CoA + sn-glycerol 3-phosphate(2-)  (intracellular)
   Genes: BARCL_0790 or BARCL_0820 or MetaCyc_GC2L_821_MONOMER

3. ATP:glycerol 3-phosphotransferase, EC 2.7.1.30
   H(+) + sn-glycerol 3-phosphate(2-) + ADP <-> ATP + alditol  (intracellular)

4. D-Glyceraldehyde:NAD+ oxidoreductase, EC 1.2.1.3
   H2O + D-glyceraldehyde + NAD(+) <-> 2 H(+) + NADH(2-) + D-glycerate  (intracellular)
   Genes: MetaCyc_GC2L_235_MONOMER

Subsystem: Glycerolipid metabolism